Glutathione metabolism in Staphylococcus aureus M0628
Subsystem of AGORA2 Staphylococcus aureus M0628, a genome-scale metabolic model of Staphylococcus aureus M0628, version 2.01. It holds 6 reactions and 4 genes.

- L-3-Cyanoalanine + L-glutamate + H+ ⇌ gamma-Glutamyl-beta-cyanoalanine + H2O in the cytosol. (5-Glutamyl)-peptide:amino-acid 5-glutamyltransferase (EC 2.3.2.2), encoded by U5C_RS15875.
- L-3-Cyanoalanine + L-glutamate + 2 H+ → gamma-Glutamyl-3-aminopropiononitrile + CO2 + H2O in the cytosol. (5-Glutamyl)-peptide:amino-acid 5-glutamyltransferase (EC 2.3.2.2), encoded by U5C_RS15875.
- L-cysteinylglycine + H2O → L-cysteine + Glycine in the cytosol. Alanyl Aminopeptidase (Cys-Gly) (EC 3.4.11.1, 3.4.11.2, 3.4.11.23, 3.4.13.-, 3.4.13.18), encoded by U5C_RS10960 or U5C_RS05830 or U5C_RS08715.
- ATP + L-cysteine + L-glutamate → ADP + gamma-L-Glutamyl-L-cysteine + H+ + phosphate in the cytosol. Gamma-Glutamylcysteine Synthetase (EC 6.3.2.2), no gene assigned.
- ATP + gamma-L-Glutamyl-L-cysteine + Glycine → ADP + Reduced glutathione + H+ + phosphate in the cytosol. Glutathione Synthetase (EC 6.3.2.3), no gene assigned.
- L-cysteinylglycine + L-glutamate → Reduced glutathione + H2O in the cytosol. Gamma-glutamyltransferase (EC 2.3.2.2), encoded by U5C_RS15875.